Lactobacillus agilis strain UMNLA2 (Tjmoutinho/Lactobacillus): genome-scale metabolic model of Ligilactobacillus agilis
File 1601.15.xml in the GitHub repository Tjmoutinho/Lactobacillus.

The model has 1026 reactions, 1083 metabolites and 506 genes. Metabolites by compartment: cytosol 999, extracellular 84.
The model file names no subsystems; reactions are grouped by the subsystem or pathway that their identifiers have in BiGG, VMH, KEGG or MetaCyc, so a group may be only a fragment of its pathway.

Subsystems (reactions, genes):
- Reactions with no subsystem: 272, 205
- Transport: 88, 61
- Exchange and demand reactions: 85, 0
- Purine metabolism: 53, 37
- Pyrimidine metabolism: 43, 36
- Glycolysis / Gluconeogenesis: 22, 30
- Arginine and proline metabolism: 18, 15
- Fatty acid biosynthesis: 18, 5
- Galactose metabolism: 17, 15
- Glycine, serine and threonine metabolism: 15, 20
- Amino sugar and nucleotide sugar metabolism: 14, 16
- Porphyrin and chlorophyll metabolism: 14, 1
- Pentose phosphate pathway: 14, 17
- Histidine metabolism: 13, 12
- Alanine, aspartate and glutamate metabolism: 12, 15
- Nicotinate and nicotinamide metabolism: 12, 9
- Pantothenate and CoA biosynthesis: 11, 6
- Cysteine and methionine metabolism: 11, 10
- Biosynthesis of unsaturated fatty acids: 10, 1
- One carbon pool by folate: 10, 6
- Starch and sucrose metabolism: 9, 9
- Pentose and glucuronate interconversions: 9, 11
- Glycerophospholipid metabolism: 9, 10
- Terpenoid backbone biosynthesis: 9, 8
- Ubiquinone and other terpenoid-quinone biosynthesis: 9, 9
- Propanoate metabolism: 8, 10
- Fructose and mannose metabolism: 8, 8
- Peptidoglycan biosynthesis: 7, 6
- Streptomycin biosynthesis: 7, 9
- Lysine biosynthesis: 7, 4
- Vitamin B6 metabolism: 7, 5
- Fatty acid elongation: 7, 2
- Pyruvate metabolism: 7, 10
- Naphthalene degradation: 7, 4
- Primary bile acid biosynthesis: 6, 4
- Anthocyanin biosynthesis: 6, 1
- Citrate cycle (TCA cycle): 5, 3
- Phenylalanine, tyrosine and tryptophan biosynthesis: 5, 4
- Folate biosynthesis: 4, 3
- Glutathione metabolism: 4, 4
- Glycerolipid metabolism: 4, 7
- Atrazine degradation: 4, 3
- Retinol metabolism: 4, 4
- Glyoxylate and dicarboxylate metabolism: 4, 3
- Carbon fixation in photosynthetic organisms: 4, 4
- Valine, leucine and isoleucine degradation: 4, 2
- Thiamine metabolism: 4, 4
- Sphingolipid metabolism: 3, 2
- Methane metabolism: 3, 6
- Ascorbate and aldarate metabolism: 3, 4
- Taurine and hypotaurine metabolism: 3, 6
- Geraniol degradation: 3, 1
- D-Alanine metabolism: 3, 2
- Butanoate metabolism: 3, 2
- Chloroalkane and chloroalkene degradation: 3, 4
- Drug metabolism - cytochrome P450: 3, 3
- D-Glutamine and D-glutamate metabolism: 3, 3
- Limonene and pinene degradation: 2, 1
- glycerol-3-phosphate to cytochrome bo oxidase electron transfer: 2, 1
- beta-Alanine metabolism: 2, 2
- Inositol phosphate metabolism: 2, 1
- Phenylalanine metabolism: 2, 3
- Fatty Acid Degradation: 2, 4
- Steroid biosynthesis: 2, 1
- Riboflavin metabolism: 2, 1
- Ether lipid metabolism: 2, 1
- Polycyclic aromatic hydrocarbon degradation: 2, 1
- Lysine degradation: 2, 1
- Tryptophan metabolism: 2, 1
- Carotenoid biosynthesis: 2, 5
- Glycosphingolipid biosynthesis - ganglio series: 2, 2
- Benzoate degradation: 2, 1
- Drug metabolism - other enzymes: 2, 2
- superpathway of chorismate metabolism: 2, 0
- S-adenosyl-L-methionine cycle I: 1, 2
- superpathway of purines degradation in plants: 1, 1
- (aminomethyl)phosphonate degradation: 1, 1
- Phosphonate and phosphinate metabolism: 1, 1
- pyruvate fermentation to opines: 1, 1
- L-proline biosynthesis II (from arginine): 1, 2
- poly(ribitol phosphate) wall teichoic acid biosynthesis I (B. subtilis): 1, 1
- fructan biosynthesis: 1, 1
- glycerol degradation I: 1, 3
- citrate lyase activation: 1, 1
- Butirosin and neomycin biosynthesis: 1, 1
- Clavulanic acid biosynthesis: 1, 2
- Synthesis and degradation of ketone bodies: 1, 1
- Lipoic acid metabolism: 1, 1
- succinoglycan biosynthesis: 1, 1
- Flavone and flavonol biosynthesis: 1, 1
- rubber biosynthesis: 1, 1
- Nitrogen metabolism: 1, 1
- sophoraflavanone G biosynthesis: 1, 1
- glycerol degradation V: 1, 3
- heterolactic fermentation: 1, 1
- ATP biosynthesis: 1, 5
- Lipopolysaccharide biosynthesis: 1, 1
- superpathway of methylglyoxal degradation: 1, 2
- aerobic respiration I (cytochrome c): 1, 3
- dibenzothiophene desulfurization: 1, 1
- lactose degradation II: 1, 1
- Cyanoamino acid metabolism: 1, 1
- Metabolism of xenobiotics by cytochrome P450: 1, 3
- L-methionine salvage from L-homocysteine: 1, 1
- L-lysine biosynthesis V: 1, 1
- Sesquiterpenoid and triterpenoid biosynthesis: 1, 1
- C5-Branched dibasic acid metabolism: 1, 1
- Tyrosine metabolism: 1, 3
- sedoheptulose bisphosphate bypass: 1, 3
- Polyketide sugar unit biosynthesis: 1, 1
- pentose phosphate pathway (oxidative branch) I: 1, 1
- 2'-deoxymugineic acid phytosiderophore biosynthesis: 1, 1
- superpathway of pentose and pentitol degradation: 1, 1
- L-isoleucine degradation I: 1, 0
- enterobacterial common antigen biosynthesis: 1, 0
- L-leucine degradation I: 1, 0

Biomass reaction GramPositiveBiomass auto biomass: 41.2914 ATP + 0.00793966 NAD + 0.00793966 NADP + 0.00793966 CoA + 0.00793966 FAD + 0.00793966 Pyridoxal phosphate + 0.00793966 S-Adenosyl-L-methionine + 0.261005 L-Glutamate + 0.00793966 Heme + 0.00793966 Mn2+ + 0.409331 Glycine + 0.00793966 Zn2+ + 0.267561 L-Alanine + 0.0424026 GTP + 0.323695 L-Lysine + 0.148326 L-Aspartate + 0.00793966 GSH + 0.00793966 Sulfate + 0.193398 L-Arginine + 0.0261242 CTP + 0.261005 L-Glutamine + 0.216753 L-Serine + 0.00793966 TPP + 0.00793966 Cu2+ + 0.113498 L-Methionine + 0.0282247 UTP + 0.00793966 Ca2+ + 0.0544956 L-Tryptophan + 0.176189 L-Phenylalanine + 41.257 H+ + 0.11104 L-Tyrosine + 0.056954 L-Cysteine + 0.00793966 Tetrahydrofolate + 0.00793966 Cl- + 0.34746 L-Leucine + 0.0157734 dATP + 0.00793966 Putrescine + 0.0819482 L-Histidine + 0.161028 L-Proline + 0.148326 L-Asparagine + 0.00793966 Co2+ + 0.307716 L-Valine + 0.186842 L-Threonine + 0.00793966 Calomide + 0.00793966 10-Formyltetrahydrofolate + 0.00793966 K+ + 0.00793966 Riboflavin + 0.0111024 dGTP + 0.00793966 Mg + 0.00793966 Spermidine + 0.270429 L-Isoleucine + 0.00793966 5-Methyltetrahydrofolate + 0.0111024 dCTP + 0.0157734 TTP + 0.00793966 Siroheme + 0.00180606 Bactoprenyl diphosphate + 0.00793966 Fe2+ + 0.00793966 fe3 + 0.00180606 tcam + 0.00793966 ACP + 0.00793966 2-Demethylmenaquinone 8 + 0.00793966 Menaquinone 8 + 0.00858713 phosphatidylethanolamine dioctadecanoyl + 0.00858713 Phosphatidylglycerol dioctadecanoyl + 0.00793966 Ubiquinone-8 + 0.00180606 Peptidoglycan polymer (n subunits) + 0.00180606 glycerol teichoic acid (n=45), linked, unsubstituted + 0.00180606 glycerol teichoic acid (n=45), linked, D-ala substituted + 0.00180606 glycerol teichoic acid (n=45), linked, glucose substituted + 0.00858713 Diisoheptadecanoylphosphatidylethanolamine + 0.00858713 Dianteisoheptadecanoylphosphatidylethanolamine + 0.00858713 Diisoheptadecanoylphosphatidylglycerol + 0.00858713 Dianteisoheptadecanoylphosphatidylglycerol + 0.00180606 Stearoyllipoteichoic acid (n=24), linked, unsubstituted + 0.00180606 Isoheptadecanoyllipoteichoic acid (n=24), linked, unsubstituted + 0.00180606 Anteisoheptadecanoyllipoteichoic acid (n=24), linked, unsubstituted + 0.00180606 Stearoyllipoteichoic acid (n=24), linked, glucose substituted + 0.00180606 Isoheptadecanoyllipoteichoic acid (n=24), linked, glucose substituted + 0.00180606 Anteisoheptadecanoyllipoteichoic acid (n=24), linked, glucose substituted + 0.00180606 Stearoyllipoteichoic acid (n=24), linked, N-acetyl-D-glucosamine + 0.00180606 Isoheptadecanoyllipoteichoic acid (n=24), linked, N-acetyl-D-glucosamine + 0.00180606 Anteisoheptadecanoyllipoteichoic acid (n=24), linked, N-acetyl-D-glucosamine + 0.00180606 Stearoyllipoteichoic acid (n=24), linked, D-alanine substituted + 0.00180606 Isoheptadecanoyllipoteichoic acid (n=24), linked, D-alanine substituted + 0.00180606 Anteisoheptadecanoyllipoteichoic acid (n=24), linked, D-alanine substituted + 0.00858713 Stearoylcardiolipin (B. subtilis) + 0.00858713 Isoheptadecanoylcardiolipin (B. subtilis) + 0.00858713 Anteisoheptadecanoylcardiolipin (B. subtilis) + Protein biosynthesis + DNA replication + RNA transcription => 45.354 H2O + 41.257 ADP + 41.2491 Phosphate + 0.184898 PPi + 0.00793966 Dimethylbenzimidazole + 0.00793966 Cobinamide + Biomass + 0.00793966 apo-ACP + 0.00722423 Peptidoglycan polymer (n-1 subunits)